Alanine and Aspartate Metabolism in Scardovia wiggsiae F0424
Subsystem of EMBL GEMs Scardovia wiggsiae F0424, a genome-scale metabolic model of Scardovia wiggsiae F0424. It holds 4 reactions and 4 genes.
The model file names no subsystems; reactions are grouped by the subsystem or pathway that their identifiers have in BiGG, VMH, KEGG or MetaCyc, so a group may be only a fragment of its pathway.

reaction | equation | compartment | EC | gene rule | PMID
ALAR: Alanine racemase | L-Alanine ⇌ D-Alanine | cytosol | 5.1.1.1 | WP_007147090.1 | -
ALATA_L: L-alanine transaminase | 2-Oxoglutarate + L-Alanine ⇌ L-Glutamate + Pyruvate | cytosol | 2.6.1.2 | WP_007147426.1 | -
ASPTA: Aspartate transaminase | 2-Oxoglutarate + L-Aspartate ⇌ L-Glutamate + Oxaloacetate | cytosol | 2.6.1.1 | WP_007148026.1 | -
ASNS1: Asparagine synthase (glutamine-hydrolysing) | L-Aspartate + ATP + L-Glutamine + H2O → AMP + L-Asparagine + L-Glutamate + H+ + Diphosphate | cytosol | 6.3.5.4 | WP_007147079.1 | -

Genes: WP_007147090.1, WP_007147426.1, WP_007147079.1, WP_007148026.1